Nitrotoluene degradation in Vibrio mimicus MB451
Subsystem of 675806.3 (emmamglass/ProbioticsAndWomensHealth), a genome-scale metabolic model of Vibrio mimicus MB451. It holds 3 reactions and 2 genes.
The model file names no subsystems; reactions are grouped by the subsystem or pathway that their identifiers have in BiGG, VMH, KEGG or MetaCyc, so a group may be only a fragment of its pathway.
The model names genes by KEGG entries, such as vcs:MS6_A0687. These are probably homologs, not this organism's own genes.

1. rxn07804, EC 1.-.-.-
   Trinitrotoluene + 2 NADPH + 2 H+ <-> 4-Hydroxylamino-2,6-dinitrotoluene + H2O + 2 NADP  (cytosol)
   Genes: vcs:MS6_A0687 or vmi:AL543_01755

2. rxn07807, EC 1.-.-.-
   2 NADH + 2 H+ + Trinitrotoluene <-> H2O + 2 NAD + 4-Hydroxylamino-2,6-dinitrotoluene  (cytosol)
   Genes: vcs:MS6_A0687 or vmi:AL543_01755

3. rxn07832, EC 1.-.-.-
   2 NADH + 2 H+ + Trinitrotoluene <-> 2-Hydroxylamino-4,6-dinitrotoluene + H2O + 2 NAD  (cytosol)
   Genes: vcs:MS6_A0687 or vmi:AL543_01755